One subsystem of B_fragilis_HM_711 (behzadk/ParaGEM), a genome-scale metabolic model of an organism or community that the file does not name: 6 reactions and 7 genes.
The model file names no subsystems; reactions are grouped by the subsystem or pathway that their identifiers have in BiGG, VMH, KEGG or MetaCyc, so a group may be only a fragment of its pathway.

- ATP + Deamino-NAD+ + L-Glutamine + H2O → AMP + L-Glutamate + H+ + NAD+ + Diphosphate in the cytosol. Nicotinate-mononucleotide adenylyltransferase (EC 6.3.5.1), encoded by EIY92141_1.
- H2O + NMN → Phosphate + N Ribosylnicotinamide C11H15N2O5 in the cytosol. Nicotinamide ribonucleotide phosphohydrolase (EC 3.1.3.5), encoded by EIY90389_1 or EIY92333_1 or EIY93531_1 or EIY93532_1.
- Phosphate + N Ribosylnicotinamide C11H15N2O5 ⇌ H+ + Nicotinamide + Alpha-D-Ribose 1-phosphate in the cytosol. Purine nucleoside phosphorylase (EC 2.4.2.1), encoded by EIY91879_1 or EIY95393_1.
- H+ + Nicotinate + Alpha-D-Ribose 1-phosphate → Phosphate + Nicotinate D-ribonucleoside in the cytosol. Nucleotide phosphatase (EC 2.4.2.1), encoded by EIY91879_1.
- ATP + Nicotinate D-ribonucleoside → ADP + H+ + Nicotinate D-ribonucleotide in the cytosol. Nicotinate D-ribonucleotide synthase (ATP) (EC 2.7.1.173), encoded by EIY90389_1 or EIY93531_1 or EIY93532_1.
- H2O + Nicotinate D-ribonucleotide → Phosphate + Nicotinate D-ribonucleoside in the cytosol. 5'-nucleotidase (EC 3.1.3.5), encoded by EIY92333_1.

Subsystem: NAD Metabolism